Cardiolipin Biosynthesis CL(16:1(9Z)/16:1(9Z)/22:5(4Z,7Z,10Z,13Z,16Z)/18:1(11Z)) (SMP0027576, PW028453)

Organism: Homo sapiens
Category: Metabolic

Summary:
Cardiolipin (CL) is an important component of the inner mitochondrial membrane where it constitutes about 20% of the total lipid composition. It is essential for the optimal function of numerous enzymes that are involved in mitochondrial energy metabolism. (Wikipedia) Cardiolipin biosynthesis occurs mainly in the mitochondria, but there also exists an alternative synthesis route for CDP-diacylglycerol that takes place in the endoplasmic reticulum. This second route may supplement this pathway. All membrane-localized enzymes are coloured dark green in the image. First, dihydroxyacetone phosphate (or glycerone phosphate) from glycolysis is used by the cytosolic enzyme glycerol-3-phosphate dehydrogenase [NAD(+)] to synthesize sn-glycerol 3-phosphate. Second, the mitochondrial outer membrane enzyme glycerol-3-phosphate acyltransferase esterifies an acyl-group to the sn-1 position of sn-glycerol 3-phosphate to form 1-acyl-sn-glycerol 3-phosphate (lysophosphatidic acid or LPA). Third, the enzyme 1-acyl-sn-glycerol-3-phosphate acyltransferase converts LPA into phosphatidic acid (PA or 1,2-diacyl-sn-glycerol 3-phosphate) by esterifying an acyl-group to the sn-2 position of the glycerol backbone. PA is then transferred to the inner mitochondrial membrane to continue cardiolipin synthesis. Fourth, magnesium-dependent phosphatidate cytidylyltransferase catalyzes the conversion of PA into CDP-diacylglycerol. Fifth, CDP-diacylglycerol--glycerol-3-phosphate 3-phosphatidyltransferase synthesizes phosphatidylglycerophosphate (PGP). Sixth, phosphatidylglycerophosphatase and protein-tyrosine phosphatase dephosphorylates PGP to form phosphatidylglycerol (PG). Last, cardiolipin synthase catalyzes the synthesis of cardiolipin by transferring a phosphatidyl group from a second CDP-diacylglycerol to PG. It requires a divalent metal cation cofactor.

Proteins:
Phosphatidate cytidylyltransferase 2 (CDS2, O95674); Cardiolipin synthase (CRLS1, Q9UJA2); CDP-diacylglycerol--glycerol-3-phosphate 3-phosphatidyltransferase, mitochondrial (PGS1, Q32NB8); Glycerol-3-phosphate acyltransferase 1, mitochondrial (GPAM, Q9HCL2); Glycerol-3-phosphate dehydrogenase [NAD(+)], cytoplasmic (GPD1, P21695); Phosphatidylglycerophosphatase and protein-tyrosine phosphatase 1 (PTPMT1, Q8WUK0); 1-acyl-sn-glycerol-3-phosphate acyltransferase epsilon (AGPAT5, Q9NUQ2)

Metabolites:
CDP-DG(16:1(9Z)/16:1(9Z)); CDP-DG(22:5(4Z,7Z,10Z,13Z,16Z)/18:1(11Z)); CL(16:1(9Z)/16:1(9Z)/22:5(4Z,7Z,10Z,13Z,16Z)/18:1(11Z)); Coenzyme A; Cytidine monophosphate; Cytidine triphosphate; Dihydroxyacetone phosphate; Glycerol 3-phosphate; Hydrogen Ion; LPA(16:1(9Z)/0:0); NAD; NADH; PA(16:1(9Z)/16:1(9Z)); PG(16:1(9Z)/16:1(9Z)); PGP(16:1(9Z)/16:1(9Z)); Palmitoleyl-CoA; Phosphate; Pyrophosphate; Water

Steps:
1. NADH + Dihydroxyacetone phosphate + Hydrogen Ion => NAD + Glycerol 3-phosphate; catalyst: Glycerol-3-phosphate dehydrogenase [NAD(+)], cytoplasmic (GPD1)
2. Palmitoleyl-CoA + Glycerol 3-phosphate => Coenzyme A + LPA(16:1(9Z)/0:0); catalyst: Glycerol-3-phosphate acyltransferase 1, mitochondrial (GPAM)
3. LPA(16:1(9Z)/0:0) + Palmitoleyl-CoA => Coenzyme A + PA(16:1(9Z)/16:1(9Z)); catalyst: 1-acyl-sn-glycerol-3-phosphate acyltransferase epsilon (AGPAT5)
4. Cytidine triphosphate + PA(16:1(9Z)/16:1(9Z)) => CDP-DG(16:1(9Z)/16:1(9Z)) + Pyrophosphate; catalyst: Phosphatidate cytidylyltransferase 2 (CDS2); EC 2.7.7.41
5. CDP-DG(16:1(9Z)/16:1(9Z)) + Glycerol 3-phosphate => Cytidine monophosphate + PGP(16:1(9Z)/16:1(9Z)); catalyst: CDP-diacylglycerol--glycerol-3-phosphate 3-phosphatidyltransferase, mitochondrial (PGS1); EC 2.7.8.5
6. PGP(16:1(9Z)/16:1(9Z)) + Water => PG(16:1(9Z)/16:1(9Z)) + Phosphate; catalyst: Phosphatidylglycerophosphatase and protein-tyrosine phosphatase 1 (PTPMT1)
7. CDP-DG(22:5(4Z,7Z,10Z,13Z,16Z)/18:1(11Z)) + PG(16:1(9Z)/16:1(9Z)) => Cytidine monophosphate + CL(16:1(9Z)/16:1(9Z)/22:5(4Z,7Z,10Z,13Z,16Z)/18:1(11Z)); catalyst: Cardiolipin synthase (CRLS1)

Linked pathways:
Glycolysis via Dihydroxyacetone phosphate

References:
PMID 16678169, PMID 21173190, PMID 22409430, PMID 18238778, PMID 16460752, PMID 24549054, PMID 7772607, PMID 14702039, PMID 17974005